GCA_003269275.1 (dienerlab/2026_strain_course): pentose phosphate pathway (non-oxidative branch) II
Organism: an organism or community that the file does not name
19 reactions and 4 genes.

1. diphosphate:D-fructose-6-phosphate 1-phosphotransferase, EC 2.7.1.90
   PPi + D-fructose-6-phosphate -> Phosphate + H+ + D-fructose-1,6-bisphosphate  (cytosol)
   Genes: QLTS01000001_1_627

2. D-fructose-1,6-bisphosphate D-glyceraldehyde-3-phosphate-lyase (glycerone-phosphate-forming), EC 4.1.2.13
   D-fructose-1,6-bisphosphate <-> Glyceraldehyde3-phosphate + Glycerone-phosphate  (cytosol)
   Genes: QLTS01000011_1_8

3. Sedoheptulose 1,7-bisphosphate D-glyceraldehyde-3-phosphate-lyase, EC 4.1.2.13
   Sedoheptulose 1,7-bisphosphate <-> Glycerone-phosphate + D-Erythrose4-phosphate  (cytosol)
   Genes: QLTS01000011_1_8

4. D-Fructose 1-phosphate D-glyceraldehyde-3-phosphate-lyase, EC 4.1.2.13
   D-fructose-1-phosphate <-> Glycerone-phosphate + D-Glyceraldehyde  (cytosol)
   Genes: QLTS01000011_1_8

5. beta-D-fructose-1,6-bisphosphate D-glyceraldehyde-3-phosphate-lyase (glycerone-phosphate-forming), EC 4.1.2.13
   1,6-di-O-phosphonato-beta-D-fructofuranose <-> Glyceraldehyde3-phosphate + Glycerone-phosphate  (cytosol)
   Genes: QLTS01000011_1_8

6. D-Fructose 6-phosphate:D-glyceraldehyde-3-phosphate glycolaldehyde transferase, EC 2.2.1.1
   D-fructose-6-phosphate + Glyceraldehyde3-phosphate <-> D-Xylulose5-phosphate + D-Erythrose4-phosphate  (cytosol)
   Genes: QLTS01000001_1_262

7. D-Ribulose-5-phosphate 3-epimerase, EC 5.1.3.1
   D-Ribulose5-phosphate <-> D-Xylulose5-phosphate  (cytosol)
   Genes: QLTS01000001_1_155

8. Sedoheptulose-7-phosphate:D-glyceraldehyde-3-phosphate glycolaldehyde transferase, EC 2.2.1.1
   Glyceraldehyde3-phosphate + Sedoheptulose7-phosphate <-> ribose-5-phosphate + D-Xylulose5-phosphate  (cytosol)
   Genes: QLTS01000001_1_262

9. D-ribose-5-phosphate aldose-ketose-isomerase, EC 5.3.1.6
   ribose-5-phosphate <-> D-Ribulose5-phosphate  (cytosol)

10. D-ribose-5-phosphate aldose-ketose-isomerase, EC 5.3.1.6
   alpha-D-Ribose 5-phosphate <-> D-Ribulose5-phosphate  (cytosol)

11. sedoheptulose-7-phosphate:D-glyceraldehyde-3-phosphate glycolaldehydetransferase, EC 2.2.1.1
   ribose-5-phosphate + Aminofructose 6-phosphate <-> Sedoheptulose7-phosphate + Iminoerythrose 4-phosphate  (cytosol)
   Genes: QLTS01000001_1_262

12. D-Sedoheptulose-7-phosphate:thiamin diphosphate glycolaldehydetransferase, EC 2.2.1.1
   TPP + Sedoheptulose7-phosphate <-> ribose-5-phosphate + 2-(1,2-Dihydroxyethyl)-TPP  (cytosol)
   Genes: QLTS01000001_1_262

13. D-xylulose-5-phosphate:thiamin diphosphate glycolaldehydetransferase, EC 2.2.1.1
   TPP + D-Xylulose5-phosphate <-> Glyceraldehyde3-phosphate + 2-(1,2-Dihydroxyethyl)-TPP  (cytosol)
   Genes: QLTS01000001_1_262

14. Sedoheptulose-7-phosphate:D-glyceraldehyde-3-phosphate glycolaldehyde transferase, EC 2.2.1.1
   Glyceraldehyde3-phosphate + Sedoheptulose7-phosphate <-> D-Xylulose5-phosphate + alpha-D-Ribose 5-phosphate  (cytosol)
   Genes: QLTS01000001_1_262

15. beta-D-Fructose 6-phosphate:D-glyceraldehyde-3-phosphate glycolaldehyde transferase, EC 2.2.1.1
   Glyceraldehyde3-phosphate + 6-O-phosphonato-beta-D-fructofuranose <-> D-Xylulose5-phosphate + D-Erythrose4-phosphate  (cytosol)
   Genes: QLTS01000001_1_262

16. sedoheptulose-7-phosphate:D-glyceraldehyde-3-phosphate glycolaldehydetransferase, EC 2.2.1.1
   Aminofructose 6-phosphate + alpha-D-Ribose 5-phosphate <-> Sedoheptulose7-phosphate + Iminoerythrose 4-phosphate  (cytosol)
   Genes: QLTS01000001_1_262

17. D-Sedoheptulose-7-phosphate:thiamin diphosphate glycolaldehydetransferase, EC 2.2.1.1
   TPP + Sedoheptulose7-phosphate <-> 2-(1,2-Dihydroxyethyl)-TPP + alpha-D-Ribose 5-phosphate  (cytosol)
   Genes: QLTS01000001_1_262

18. diphosphate:beta-D-fructose-6-phosphate 1-phosphotransferase, EC 2.7.1.90
   PPi + 6-O-phosphonato-beta-D-fructofuranose -> Phosphate + H+ + 1,6-di-O-phosphonato-beta-D-fructofuranose  (cytosol)
   Genes: QLTS01000001_1_627

19. Ribulose Phosphate 3 Epimerase, EC 5.1.3.1
   L-ribulose-5-phosphate <-> L-Xylulose 5-phosphate  (cytosol)
   Genes: QLTS01000001_1_155